# Cardiolipin Biosynthesis CL(22:5(4Z,7Z,10Z,13Z,16Z)/18:0/22:6(4Z,7Z,10Z,13Z,16Z,19Z)/18:4(6Z,9Z,12Z,15Z)) (SMP0239041)

Organism: Homo sapiens
Category: Metabolite Pathway / Metabolic

## Summary
Cardiolipin (CL) is an important component of the inner mitochondrial membrane where it constitutes about 20% of the total lipid composition. It is essential for the optimal function of numerous enzymes that are involved in mitochondrial energy metabolism (Wikipedia). Cardiolipin biosynthesis occurs mainly in the mitochondria, but there also exists an alternative synthesis route for CDP-diacylglycerol that takes place in the endoplasmic reticulum. This second route may supplement this pathway. All membrane-localized enzymes are coloured dark green in the image. First, dihydroxyacetone phosphate (or glycerone phosphate) from glycolysis is used by the cytosolic enzyme glycerol-3-phosphate dehydrogenase [NAD(+)] to synthesize sn-glycerol 3-phosphate. Second, the mitochondrial outer membrane enzyme glycerol-3-phosphate acyltransferase esterifies an acyl-group to the sn-1 position of sn-glycerol 3-phosphate to form 1-acyl-sn-glycerol 3-phosphate (lysophosphatidic acid or LPA). Third, the enzyme 1-acyl-sn-glycerol-3-phosphate acyltransferase converts LPA into phosphatidic acid (PA or 1,2-diacyl-sn-glycerol 3-phosphate) by esterifying an acyl-group to the sn-2 position of the glycerol backbone. PA is then transferred to the inner mitochondrial membrane to continue cardiolipin synthesis. Fourth, magnesium-dependent phosphatidate cytidylyltransferase catalyzes the conversion of PA into CDP-diacylglycerol. Fifth, CDP-diacylglycerol--glycerol-3-phosphate 3-phosphatidyltransferase synthesizes phosphatidylglycerophosphate (PGP). Sixth, phosphatidylglycerophosphatase and protein-tyrosine phosphatase dephosphorylates PGP to form phosphatidylglycerol (PG). Last, cardiolipin synthase catalyzes the synthesis of cardiolipin by transferring a phosphatidyl group from a second CDP-diacylglycerol to PG. It requires a divalent metal cation cofactor.

## Reactions among these elements
1. Dihydroxyacetone phosphate + NADH => Glycerol 3-phosphate + NAD; catalyst: Glycerol-3-phosphate dehydrogenase [NAD(+)], cytoplasmic (GPD1)
2. Osbondoyl-CoA + Glycerol 3-phosphate => Coenzyme A + LysoPA(22:5(4Z,7Z,10Z,13Z,16Z)/0:0); catalyst: Glycerol-3-phosphate acyltransferase (GPAM)
3. LysoPA(22:5(4Z,7Z,10Z,13Z,16Z)/0:0) + Stearoyl-CoA => PA(22:5(4Z,7Z,10Z,13Z,16Z)/18:0) + Coenzyme A; catalyst: 1-Acyl-sn-glycerol-3-phosphate acyltransferase epsilon (AGPAT5)
4. Cytidine triphosphate + PA(22:5(4Z,7Z,10Z,13Z,16Z)/18:0) => Pyrophosphate + CDP-DG(22:5(4Z,7Z,10Z,13Z,16Z)/18:0); catalyst: Phosphatidate cytidylyltransferase 2 (CDS2)
5. CDP-DG(22:5(4Z,7Z,10Z,13Z,16Z)/18:0) + Glycerol 3-phosphate => PGP(22:5(4Z,7Z,10Z,13Z,16Z)/18:0) + Cytidine monophosphate; catalyst: CDP-diacylglycerol--glycerol-3-phosphate 3-phosphatidyltransferase, mitochondrial (PGS1)

## Proteins
Glycerol-3-phosphate dehydrogenase [NAD(+)], cytoplasmic (GPD1, P21695); 1-Acyl-sn-glycerol-3-phosphate acyltransferase epsilon (AGPAT5, Q9NUQ2); Phosphatidate cytidylyltransferase 2 (CDS2, O95674); CDP-diacylglycerol--glycerol-3-phosphate 3-phosphatidyltransferase, mitochondrial (PGS1, Q32NB8); Phosphatidylglycerophosphatase and protein-tyrosine phosphatase 1 (PTPMT1, Q8WUK0); Cardiolipin synthase (CRLS1, Q9UJA2); Glycerol-3-phosphate acyltransferase

## Genes in the diagram
GPAM

## Metabolites
CDP-DG(22:5(4Z,7Z,10Z,13Z,16Z)/18:0); Coenzyme A; Cytidine monophosphate; Cytidine triphosphate; Dihydroxyacetone phosphate; Glycerol 3-phosphate; Hydrogen Ion; LysoPA(22:5(4Z,7Z,10Z,13Z,16Z)/0:0); NAD; NADH; Osbondoyl-CoA; PA(22:5(4Z,7Z,10Z,13Z,16Z)/18:0); PG(16:0/16:0); PGP(22:5(4Z,7Z,10Z,13Z,16Z)/18:0); Phosphate; Pyrophosphate; Stearoyl-CoA; Water

## References
PMID 16678169, PMID 21173190, PMID 22409430, PMID 16460752, PMID 24549054, PMID 7772607, PMID 14702039, PMID 17974005